EMBL GEMs Lactobacillus rapi DSM 19907 JCM 15042: Glycerolipid metabolism
Organism: Lactobacillus rapi DSM 19907 JCM 15042
3 reactions and 5 genes.
The model file names no subsystems; reactions are grouped by the subsystem or pathway that their identifiers have in BiGG, VMH, KEGG or MetaCyc, so a group may be only a fragment of its pathway.

- D-Glyceraldehyde + H+ + NADPH => Glycerol + NADP+ in the cytosol. Alcohol dehydrogenase  glycerol  NADP (EC 1.1.1.72), encoded by WP_056982505.1.
- Glycerol => H2O + 3-Hydroxypropanal in the cytosol. Glycerol dehydratase (EC 4.2.1.30), encoded by WP_054748925.1 and WP_054748926.1 and WP_054748927.1.
- ATP + Dihydroxyacetone => ADP + Dihydroxyacetone phosphate + H+ in the cytosol. Dihydroxyacetone kinase (EC 2.7.1.29), encoded by WP_054747552.1.